Organism: Rattus norvegicus
Category: Metabolite Pathway / Metabolic
Propagated by homology from SMP0021801

## Summary
A triglyceride (TG, triacylglycerol, TAG, or triacylglyceride) is an ester derived from glycerol and three fatty acids. Triglycerides are the main constituents of body fat in humans and other animals, as well as vegetable fat. They are also present in the blood to enable the bidirectional transference of adipose fat and blood glucose from the liver, and are a major component of human skin oils. (Wikipedia) De novo biosynthesis of triglycerides is also known as the phosphatidic acid pathway, and it is mainly associated with the liver and adipose tissue. All membrane-localized enzymes are coloured dark green in the image. First, dihydroxyacetone phosphate (or glycerone phosphate) from glycolysis is used by the cytosolic enzyme glycerol-3-phosphate dehydrogenase [NAD(+)] to synthesize sn-glycerol 3-phosphate. Second, the mitochondrial outer membrane enzyme glycerol-3-phosphate acyltransferase esterifies an acyl-group to the sn-1 position of sn-glycerol 3-phosphate to form 1-acyl-sn-glycerol 3-phosphate (lysophosphatidic acid or LPA). The next three steps are localized to the endoplasmic reticulum membrane. The enzyme 1-acyl-sn-glycerol-3-phosphate acyltransferase converts LPA into phosphatidic acid (1,2-diacyl-sn-glycerol 3-phosphate) by esterifying an acyl-group to the sn-2 position of the glycerol backbone. Next, magnesium-dependent phosphatidate phosphatase catalyzes the conversion of phosphatidic acid into diacylglycerol. Last, the enzyme diacylglycerol O-acyltransferase synthesizes triacylglycerol from diacylglycerol and a fatty acyl-CoA.

## Proteins
Glycerol-3-phosphate dehydrogenase [NAD(+)], cytoplasmic (Gpd1, Q5I0F4)

## Metabolites
cis-Vaccenoyl-CoA; Coenzyme A; DG(18:1(11Z)/16:1(9Z)/0:0); Dihydroxyacetone phosphate; Glycerol 3-phosphate; Hydrogen Ion; LysoPA(18:1(11Z)/0:0); NAD; NADH; Nervonoyl-CoA; PA(18:1(11Z)/16:1(9Z)); Palmitoleyl-CoA; Phosphate; TG(18:1(11Z)/16:1(9Z)/24:1(15Z)); Water

## Reactions among these elements
1. Dihydroxyacetone phosphate + NADH => Glycerol 3-phosphate + NAD; enzyme: Glycerol-3-phosphate dehydrogenase [NAD(+)], cytoplasmic
2. cis-Vaccenoyl-CoA + Glycerol 3-phosphate => Coenzyme A + LysoPA(18:1(11Z)/0:0); enzyme: Glycerol-3-phosphate acyltransferase (Gpat2), glycerol-3-phosphate acyltransferase
3. LysoPA(18:1(11Z)/0:0) + Palmitoleyl-CoA => Coenzyme A + PA(18:1(11Z)/16:1(9Z)); enzyme: 1-Acyl-sn-glycerol-3-phosphate acyltransferase
4. PA(18:1(11Z)/16:1(9Z)) + Water => DG(18:1(11Z)/16:1(9Z)/0:0) + Phosphate; enzyme: Phosphatidate phosphatase
5. DG(18:1(11Z)/16:1(9Z)/0:0) + Nervonoyl-CoA => TG(18:1(11Z)/16:1(9Z)/24:1(15Z)) + Coenzyme A; enzyme: Diacylglycerol O-acyltransferase

## References
PMID 15057822, PMID 22673903

Pathway: De Novo Triacylglycerol Biosynthesis TG(18:1(11Z)/16:1(9Z)/24:1(15Z)) (SMP0171105)